One subsystem of Path2Models BMID000000141732, a genome-scale metabolic model of Pasteurella multocida (strain HN06): 9 reactions and 6 genes.
The model assigns no subsystems; reactions are grouped by the KEGG pathway of their KEGG reaction, so a group may be only a fragment of its pathway. Arrows are two-way because the pipeline did not curate directions.

1. ATP:FMN adenylyltransferase, EC 2.7.7.2
   H(+) + ATP + flavin mononucleotide ⇌ diphosphate(3-) + FAD  (intracellular)
   Genes: PMCN06_2197

2. GTP 7,8-8,9-dihydrolase (diphosphate-forming), EC 3.5.4.25
   3 H2O + GTP ⇌ 2 H(+) + diphosphate(3-) + formate + 2,5-diamino-4-hydroxy-6-(5-phosphonatoribosylamino)pyrimidine(3-)  (intracellular)
   Genes: PMCN06_0739

3. 2,5-Diamino-6-hydroxy-4-(5-phosphoribosylamino)-pyrimidine 2-aminohydrolase, EC 3.5.4.26
   H(+) + H2O + 2,5-diamino-4-hydroxy-6-(5-phosphonatoribosylamino)pyrimidine(3-) ⇌ NH4(+) + 5-amino-6-(5-phospho-D-ribosylamino)uracil  (intracellular)
   Genes: PMCN06_0813

4. 5-amino-6-(5-phosphoribitylamino)uracil:NADP+ 1'-oxidoreductase, EC 1.1.1.193
   H(+) + 5-amino-6-(5-phospho-D-ribosylamino)uracil + NADPH ⇌ 5-amino-6-(5-phospho-D-ribitylamino)uracil + NADP(+)  (intracellular)
   Genes: PMCN06_0813

5. D-ribulose 5-phosphate formate-lyase (L-3,4-dihydroxybutan-2-one 4-phosphate-forming), EC 4.1.99.12
   H(+) + 1-deoxy-L-glycero-tetrulose 4-phosphate + formate ⇌ D-ribulose 5-phosphate(2-)  (intracellular)
   Genes: PMCN06_1642

6. ATP:riboflavin 5'-phosphotransferase, EC 2.7.1.26
   H(+) + flavin mononucleotide + ADP ⇌ riboflavin + ATP  (intracellular)
   Genes: PMCN06_2197

7. 6,7-Dimethyl-8-(1-D-ribityl)lumazine:6,7-dimethyl-8-(1-D-ribityl)lumazine 2,3-butanediyltransferase, EC 2.5.1.9
   H(+) + riboflavin + 5-amino-6-(D-ribitylamino)uracil ⇌ H(+) + 2 6,7-dimethyl-8-(1-D-ribityl)lumazine  (intracellular)
   Genes: PMCN06_0680

8. 5-amino-6-(D-ribitylamino)uracil butanedionetransferase, EC 2.5.1.78, 2.5.1.9
   H(+) + 6,7-dimethyl-8-(1-D-ribityl)lumazine + 2 H2O + phosphate ⇌ H(+) + 1-deoxy-L-glycero-tetrulose 4-phosphate + 5-amino-6-(D-ribitylamino)uracil  (intracellular)
   Genes: PMCN06_0793

9. CTP:riboflavin 5'-phosphotransferase, EC 2.7.1.161
   H(+) + CDP + flavin mononucleotide ⇌ riboflavin + CTP(3-)  (intracellular)
   Genes: PMCN06_2197

Genes: PMCN06_1642, PMCN06_2197, PMCN06_0739, PMCN06_0813, PMCN06_0793, PMCN06_0680

Subsystem: Riboflavin metabolism